Aliivibrio_sp_A2_bc49_testmultiplegenomes (TheMEMOLab/SalmonMicrobialGenomeAtlas_SMGA): Transport, extracellular (part 2 of 2)
Organism: an organism or community that the file does not name
130 reactions and 178 genes.

reaction | equation | compartment | EC | gene rule | PMID
MALTabc: maltose transport via ABC system | ATP [cytosol] + H2O [cytosol] + Maltose [extracellular space] → ADP [cytosol] + H+ [cytosol] + Maltose [cytosol] + phosphate [cytosol] | several | 3.6.3.19 | (Aliivibrio_sp._A2_bc49__testmultiplegenomes.RAST.CDS.3736 or Aliivibrio_sp._A2_bc49__testmultiplegenomes.RAST.CDS.3919 or Aliivibrio_sp._A2_bc49__testmultiplegenomes.RAST.CDS.2923) or Aliivibrio_sp._A2_bc49__testmultiplegenomes.RAST.CDS.5 or (Aliivibrio_sp._A2_bc49__testmultiplegenomes.RAST.CDS.3920 or Aliivibrio_sp._A2_bc49__testmultiplegenomes.RAST.CDS.3735) or (Aliivibrio_sp._A2_bc49__testmultiplegenomes.RAST.CDS.3922 or Aliivibrio_sp._A2_bc49__testmultiplegenomes.RAST.CDS.3737) or (Aliivibrio_sp._A2_bc49__testmultiplegenomes.RAST.CDS.3921 or Aliivibrio_sp._A2_bc49__testmultiplegenomes.RAST.CDS.3734) | -
MALTpts: maltose transport via PEP:Pyr PTS | Maltose [extracellular space] + Phosphoenolpyruvate [cytosol] → Maltose 6-phosphate [cytosol] + Pyruvate [cytosol] | several | - | Aliivibrio_sp._A2_bc49__testmultiplegenomes.RAST.CDS.5 or Aliivibrio_sp._A2_bc49__testmultiplegenomes.RAST.CDS.355 | -
MALt2r: L-malate reversible transport via proton symport | H+ [extracellular space] + L-malate [extracellular space] ⇌ H+ [cytosol] + L-malate [cytosol] | several | - | Aliivibrio_sp._A2_bc49__testmultiplegenomes.RAST.CDS.216 or Aliivibrio_sp._A2_bc49__testmultiplegenomes.RAST.CDS.2642 | -
MANpts: D-mannose transport via PEP:Pyr PTS | D-Mannose [extracellular space] + Phosphoenolpyruvate [cytosol] → D-Mannose 6-phosphate [cytosol] + Pyruvate [cytosol] | several | - | Aliivibrio_sp._A2_bc49__testmultiplegenomes.RAST.CDS.355 or Aliivibrio_sp._A2_bc49__testmultiplegenomes.RAST.CDS.3187 or Aliivibrio_sp._A2_bc49__testmultiplegenomes.RAST.CDS.3187 or Aliivibrio_sp._A2_bc49__testmultiplegenomes.RAST.CDS.3187 | -
METALAabc: L-methionyl-L-alanine transport via ABC system | ATP [cytosol] + H2O [cytosol] + L-methionyl-L-alanine [extracellular space] → ADP [cytosol] + H+ [cytosol] + L-methionyl-L-alanine [cytosol] + phosphate [cytosol] | several | - | Aliivibrio_sp._A2_bc49__testmultiplegenomes.RAST.CDS.2874 | -
METDabc: D-methionine transport via ABC system | ATP [cytosol] + H2O [cytosol] + D-Methionine [extracellular space] → ADP [cytosol] + H+ [cytosol] + D-Methionine [cytosol] + phosphate [cytosol] | several | - | Aliivibrio_sp._A2_bc49__testmultiplegenomes.RAST.CDS.1714 and Aliivibrio_sp._A2_bc49__testmultiplegenomes.RAST.CDS.1713 | -
METSOX1abc: L-methionine S-oxide transport via ABC system | ATP [cytosol] + H2O [cytosol] + L-Methionine Sulfoxide [extracellular space] → ADP [cytosol] + H+ [cytosol] + L-Methionine Sulfoxide [cytosol] + phosphate [cytosol] | several | - | Aliivibrio_sp._A2_bc49__testmultiplegenomes.RAST.CDS.1714 and Aliivibrio_sp._A2_bc49__testmultiplegenomes.RAST.CDS.1713 | -
METSOX2abc: L-methionine R-oxide transport via ABC system | ATP [cytosol] + H2O [cytosol] + L-methionine-R-sulfoxide [extracellular space] → ADP [cytosol] + H+ [cytosol] + L-methionine-R-sulfoxide [cytosol] + phosphate [cytosol] | several | - | Aliivibrio_sp._A2_bc49__testmultiplegenomes.RAST.CDS.1714 and Aliivibrio_sp._A2_bc49__testmultiplegenomes.RAST.CDS.1713 | -
METabc: L-methionine transport via ABC system | ATP [cytosol] + H2O [cytosol] + L-methionine [extracellular space] → ADP [cytosol] + H+ [cytosol] + L-methionine [cytosol] + phosphate [cytosol] | several | - | (Aliivibrio_sp._A2_bc49__testmultiplegenomes.RAST.CDS.1713 and Aliivibrio_sp._A2_bc49__testmultiplegenomes.RAST.CDS.1714) or Aliivibrio_sp._A2_bc49__testmultiplegenomes.RAST.CDS.1712 | -
MG2abc: magnesium transport via ABC system | ATP [cytosol] + H2O [cytosol] + magnesium [extracellular space] → ADP [cytosol] + H+ [cytosol] + magnesium [cytosol] + phosphate [cytosol] | several | 3.6.3.2 | - | -
MNLpts: mannitol transport via PEP:Pyr PTS | D-Mannitol [extracellular space] + Phosphoenolpyruvate [cytosol] → D-Mannitol 1-phosphate [cytosol] + Pyruvate [cytosol] | several | - | Aliivibrio_sp._A2_bc49__testmultiplegenomes.RAST.CDS.355 | -
MNt2: manganese transport in via proton symport | H+ [extracellular space] + Mn2+ [extracellular space] → H+ [cytosol] + Mn2+ [cytosol] | several | - | - | -
NACt2r: Nicotinic acid transport by proton symport reversible | H+ [cytosol] + Nicotinate [cytosol] ⇌ H+ [extracellular space] + Nicotinate [extracellular space] | several | - | - | -
NAt3_1: Sodium Proton Antiporter (H:Na Is 1:1) | H+ [extracellular space] + Sodium [cytosol] ⇌ H+ [cytosol] + Sodium [extracellular space] | several | - | Aliivibrio_sp._A2_bc49__testmultiplegenomes.RAST.CDS.894 or Aliivibrio_sp._A2_bc49__testmultiplegenomes.RAST.CDS.331 or Aliivibrio_sp._A2_bc49__testmultiplegenomes.RAST.CDS.3932 or Aliivibrio_sp._A2_bc49__testmultiplegenomes.RAST.CDS.3932 or Aliivibrio_sp._A2_bc49__testmultiplegenomes.RAST.CDS.2401 or (Aliivibrio_sp._A2_bc49__testmultiplegenomes.RAST.CDS.1083 and Aliivibrio_sp._A2_bc49__testmultiplegenomes.RAST.CDS.3634) or Aliivibrio_sp._A2_bc49__testmultiplegenomes.RAST.CDS.3634 or Aliivibrio_sp._A2_bc49__testmultiplegenomes.RAST.CDS.2630 or (Aliivibrio_sp._A2_bc49__testmultiplegenomes.RAST.CDS.1478 or Aliivibrio_sp._A2_bc49__testmultiplegenomes.RAST.CDS.1477) or Aliivibrio_sp._A2_bc49__testmultiplegenomes.RAST.CDS.432 or Aliivibrio_sp._A2_bc49__testmultiplegenomes.RAST.CDS.430 or Aliivibrio_sp._A2_bc49__testmultiplegenomes.RAST.CDS.433 or Aliivibrio_sp._A2_bc49__testmultiplegenomes.RAST.CDS.431 or Aliivibrio_sp._A2_bc49__testmultiplegenomes.RAST.CDS.71 or Aliivibrio_sp._A2_bc49__testmultiplegenomes.RAST.CDS.3783 | -
NH4tb: Transport of Ammonium ion | Ammonium [extracellular space] ⇌ Ammonium [cytosol] | several | - | - | -
NHFRBOr: NADH:flavorubredoxin oxidoreductase, reversible | H+ + NADH + 2 Nitric oxide ⇌ H2O + Nitrous oxide + NAD+ | cytosol | - | Aliivibrio_sp._A2_bc49__testmultiplegenomes.RAST.CDS.478 or Aliivibrio_sp._A2_bc49__testmultiplegenomes.RAST.CDS.479 | -
NIabc: nickel transport via ABC system | ATP [cytosol] + H2O [cytosol] + nickel [extracellular space] → ADP [cytosol] + H+ [cytosol] + nickel [cytosol] + phosphate [cytosol] | several | 3.6.3.24 | (Aliivibrio_sp._A2_bc49__testmultiplegenomes.RAST.CDS.1695 or Aliivibrio_sp._A2_bc49__testmultiplegenomes.RAST.CDS.1694) or Aliivibrio_sp._A2_bc49__testmultiplegenomes.RAST.CDS.1697 or Aliivibrio_sp._A2_bc49__testmultiplegenomes.RAST.CDS.1720 or Aliivibrio_sp._A2_bc49__testmultiplegenomes.RAST.CDS.1721 or Aliivibrio_sp._A2_bc49__testmultiplegenomes.RAST.CDS.1723 or (Aliivibrio_sp._A2_bc49__testmultiplegenomes.RAST.CDS.2491 or Aliivibrio_sp._A2_bc49__testmultiplegenomes.RAST.CDS.1698) or Aliivibrio_sp._A2_bc49__testmultiplegenomes.RAST.CDS.1719 | -
O2t5i: O2 transport in via diffusion | O2 [extracellular space] → O2 [cytosol] | several | - | - | -
OCDCAt2: Octadecanoate transport via proton symport | H+ [extracellular space] + octadecanoate (n-C18:0) [extracellular space] → H+ [cytosol] + octadecanoate (n-C18:0) [cytosol] | several | - | Aliivibrio_sp._A2_bc49__testmultiplegenomes.RAST.CDS.442 or Aliivibrio_sp._A2_bc49__testmultiplegenomes.RAST.CDS.441 or Aliivibrio_sp._A2_bc49__testmultiplegenomes.RAST.CDS.3794 or Aliivibrio_sp._A2_bc49__testmultiplegenomes.RAST.CDS.3173 or Aliivibrio_sp._A2_bc49__testmultiplegenomes.RAST.CDS.831 | -
PBt: Lead (Pb+2) ABC transporter | ATP [cytosol] + H2O [cytosol] + Lead [cytosol] → ADP [cytosol] + H+ [cytosol] + Lead [extracellular space] + phosphate [cytosol] | several | - | Aliivibrio_sp._A2_bc49__testmultiplegenomes.RAST.CDS.759 or Aliivibrio_sp._A2_bc49__testmultiplegenomes.RAST.CDS.1600 | -
PHEt2r: L-phenylalanine reversible transport via proton symport | H+ [extracellular space] + L-phenylalanine [extracellular space] ⇌ H+ [cytosol] + L-phenylalanine [cytosol] | several | - | - | -
PIabc: phosphate transport via ABC system | ATP [cytosol] + H2O [cytosol] + phosphate [extracellular space] → ADP [cytosol] + H+ [cytosol] + 2 phosphate [cytosol] | several | 3.6.3.27 | (Aliivibrio_sp._A2_bc49__testmultiplegenomes.RAST.CDS.261 or Aliivibrio_sp._A2_bc49__testmultiplegenomes.RAST.CDS.663 or Aliivibrio_sp._A2_bc49__testmultiplegenomes.RAST.CDS.3474) or (Aliivibrio_sp._A2_bc49__testmultiplegenomes.RAST.CDS.262 or Aliivibrio_sp._A2_bc49__testmultiplegenomes.RAST.CDS.662) or (Aliivibrio_sp._A2_bc49__testmultiplegenomes.RAST.CDS.264 or Aliivibrio_sp._A2_bc49__testmultiplegenomes.RAST.CDS.660) or (Aliivibrio_sp._A2_bc49__testmultiplegenomes.RAST.CDS.1231 or Aliivibrio_sp._A2_bc49__testmultiplegenomes.RAST.CDS.3648) or (Aliivibrio_sp._A2_bc49__testmultiplegenomes.RAST.CDS.661 or Aliivibrio_sp._A2_bc49__testmultiplegenomes.RAST.CDS.263) | -
PIt6bi: PIt6b irreversible | H+ [extracellular space] + phosphate [extracellular space] → H+ [cytosol] + phosphate [cytosol] | several | - | Aliivibrio_sp._A2_bc49__testmultiplegenomes.RAST.CDS.37 | -
PIt7ir | 3 Sodium [extracellular space] + phosphate [extracellular space] → 3 Sodium [cytosol] + phosphate [cytosol] | several | - | Aliivibrio_sp._A2_bc49__testmultiplegenomes.RAST.CDS.1942 | -
PPIt2e: Diphosphate export via proton symport | H+ [cytosol] + Diphosphate [cytosol] → H+ [extracellular space] + Diphosphate [extracellular space] | several | - | Aliivibrio_sp._A2_bc49__testmultiplegenomes.RAST.CDS.37 | -
PPPNt2r: 3-phenylpropionate transport via proton symport, reversible | H+ [extracellular space] + Phenylpropanoate [extracellular space] ⇌ H+ [cytosol] + Phenylpropanoate [cytosol] | several | - | Aliivibrio_sp._A2_bc49__testmultiplegenomes.RAST.CDS.2623 | -
PROabc: L-proline transport via ABC system | ATP [cytosol] + H2O [cytosol] + L-proline [extracellular space] → ADP [cytosol] + H+ [cytosol] + phosphate [cytosol] + L-proline [cytosol] | several | - | Aliivibrio_sp._A2_bc49__testmultiplegenomes.RAST.CDS.1722 or Aliivibrio_sp._A2_bc49__testmultiplegenomes.RAST.CDS.1594 or Aliivibrio_sp._A2_bc49__testmultiplegenomes.RAST.CDS.1595 or Aliivibrio_sp._A2_bc49__testmultiplegenomes.RAST.CDS.1596 | -
PROt4: Na+/Proline-L Symporter | Sodium [extracellular space] + L-proline [extracellular space] → Sodium [cytosol] + L-proline [cytosol] | several | - | Aliivibrio_sp._A2_bc49__testmultiplegenomes.RAST.CDS.3770 or Aliivibrio_sp._A2_bc49__testmultiplegenomes.RAST.CDS.3769 | -
PTRCabc: Putrescine-ABC transport | ATP [cytosol] + H2O [cytosol] + Putrescine [extracellular space] → ADP [cytosol] + H+ [cytosol] + phosphate [cytosol] + Putrescine [cytosol] | several | 3.6.3.31 | Aliivibrio_sp._A2_bc49__testmultiplegenomes.RAST.CDS.1012 or (Aliivibrio_sp._A2_bc49__testmultiplegenomes.RAST.CDS.1011 or Aliivibrio_sp._A2_bc49__testmultiplegenomes.RAST.CDS.1010) or Aliivibrio_sp._A2_bc49__testmultiplegenomes.RAST.CDS.1014 or Aliivibrio_sp._A2_bc49__testmultiplegenomes.RAST.CDS.1013 | -
RIBFLVt2r: riboflavin transport in via proton symport reversible | H+ [extracellular space] + Riboflavin [extracellular space] ⇌ H+ [cytosol] + Riboflavin [cytosol] | several | - | - | -
RIBabc: D-ribose transport via ABC system | ATP [cytosol] + H2O [cytosol] + D-ribose [extracellular space] → ADP [cytosol] + H+ [cytosol] + phosphate [cytosol] + D-ribose [cytosol] | several | 3.6.3.17 | Aliivibrio_sp._A2_bc49__testmultiplegenomes.RAST.CDS.848 or Aliivibrio_sp._A2_bc49__testmultiplegenomes.RAST.CDS.847 or Aliivibrio_sp._A2_bc49__testmultiplegenomes.RAST.CDS.850 or Aliivibrio_sp._A2_bc49__testmultiplegenomes.RAST.CDS.849 | -
SALCpts: salicin transport via PEP:Pyr PTS | Phosphoenolpyruvate [cytosol] + Salicin [extracellular space] → Pyruvate [cytosol] + Salicin 6-phosphate [cytosol] | several | - | Aliivibrio_sp._A2_bc49__testmultiplegenomes.RAST.CDS.355 | -
SBTpts: D sorbitol transport via PEPPyr PTS | Phosphoenolpyruvate [cytosol] + D-glucitol [extracellular space] → Pyruvate [cytosol] + D-Sorbitol 6-phosphate [cytosol] | several | - | Aliivibrio_sp._A2_bc49__testmultiplegenomes.RAST.CDS.355 | -
SERt2r: L-serine reversible transport via proton symport | H+ [extracellular space] + L-serine [extracellular space] ⇌ H+ [cytosol] + L-serine [cytosol] | several | - | Aliivibrio_sp._A2_bc49__testmultiplegenomes.RAST.CDS.1166 | -
SHEMEabc: Siroheme transport via ABC system | ATP [cytosol] + H2O [cytosol] + Siroheme [extracellular space] → ADP [cytosol] + H+ [cytosol] + phosphate [cytosol] + Siroheme [cytosol] | several | - | - | -
SO4t2: sulfate transport in via proton symport | H+ [extracellular space] + sulfate [extracellular space] ⇌ H+ [cytosol] + sulfate [cytosol] | several | - | Aliivibrio_sp._A2_bc49__testmultiplegenomes.RAST.CDS.2812 or Aliivibrio_sp._A2_bc49__testmultiplegenomes.RAST.CDS.513 | -
SPMDabc: spermidine transport via ABC system | ATP [cytosol] + H2O [cytosol] + Spermidine [extracellular space] → ADP [cytosol] + H+ [cytosol] + phosphate [cytosol] + Spermidine [cytosol] | several | 3.6.3.31 | Aliivibrio_sp._A2_bc49__testmultiplegenomes.RAST.CDS.1012 or (Aliivibrio_sp._A2_bc49__testmultiplegenomes.RAST.CDS.1011 or Aliivibrio_sp._A2_bc49__testmultiplegenomes.RAST.CDS.1010) or Aliivibrio_sp._A2_bc49__testmultiplegenomes.RAST.CDS.1014 or Aliivibrio_sp._A2_bc49__testmultiplegenomes.RAST.CDS.1013 | -
SUCCt2_3: Succintate transport via proton symport (3 H) | 3 H+ [extracellular space] + Succinate [extracellular space] → 3 H+ [cytosol] + Succinate [cytosol] | several | - | Aliivibrio_sp._A2_bc49__testmultiplegenomes.RAST.CDS.216 or Aliivibrio_sp._A2_bc49__testmultiplegenomes.RAST.CDS.2642 | -
SUCCt2r: succinate transport via proton symport | H+ [extracellular space] + Succinate [extracellular space] ⇌ H+ [cytosol] + Succinate [cytosol] | several | - | - | -
SUCpts: sucrose transport via PEP:Pyr PTS | Phosphoenolpyruvate [cytosol] + Sucrose [extracellular space] → Pyruvate [cytosol] + Sucrose 6-phosphate [cytosol] | several | - | Aliivibrio_sp._A2_bc49__testmultiplegenomes.RAST.CDS.355 | -
SULabc: sulfate transport via ABC system | ATP [cytosol] + H2O [cytosol] + sulfate [extracellular space] → ADP [cytosol] + H+ [cytosol] + phosphate [cytosol] + sulfate [cytosol] | several | 3.6.3.25 | Aliivibrio_sp._A2_bc49__testmultiplegenomes.RAST.CDS.358 | -
THMabc: thiamine transport via ABC system | ATP [cytosol] + H2O [cytosol] + Thiamin [extracellular space] → ADP [cytosol] + H+ [cytosol] + phosphate [cytosol] + Thiamin [cytosol] | several | - | Aliivibrio_sp._A2_bc49__testmultiplegenomes.RAST.CDS.2158 and Aliivibrio_sp._A2_bc49__testmultiplegenomes.RAST.CDS.2156 and Aliivibrio_sp._A2_bc49__testmultiplegenomes.RAST.CDS.2157 | -
TREpts: trehalose transport via PEP:Pyr PTS | Phosphoenolpyruvate [cytosol] + Trehalose [extracellular space] → Pyruvate [cytosol] + alpha,alpha-Trehalose 6-phosphate [cytosol] | several | 2.7.1.69 | Aliivibrio_sp._A2_bc49__testmultiplegenomes.RAST.CDS.3504 or Aliivibrio_sp._A2_bc49__testmultiplegenomes.RAST.CDS.3504 or Aliivibrio_sp._A2_bc49__testmultiplegenomes.RAST.CDS.355 | -
TRPt2r: L-tryptophan reversible transport via proton symport | H+ [extracellular space] + L-tryptophan [extracellular space] ⇌ H+ [cytosol] + L-tryptophan [cytosol] | several | - | - | -
TTDCAt2: Tetradecanoate transport via proton symport | H+ [extracellular space] + tetradecanoate (n-C14:0) [extracellular space] → H+ [cytosol] + tetradecanoate (n-C14:0) [cytosol] | several | - | Aliivibrio_sp._A2_bc49__testmultiplegenomes.RAST.CDS.3173 or Aliivibrio_sp._A2_bc49__testmultiplegenomes.RAST.CDS.441 or Aliivibrio_sp._A2_bc49__testmultiplegenomes.RAST.CDS.3794 or Aliivibrio_sp._A2_bc49__testmultiplegenomes.RAST.CDS.442 or Aliivibrio_sp._A2_bc49__testmultiplegenomes.RAST.CDS.831 | -
TYRt2r: L-tyrosine reversible transport via proton symport | H+ [extracellular space] + L-tyrosine [extracellular space] ⇌ H+ [cytosol] + L-tyrosine [cytosol] | several | - | Aliivibrio_sp._A2_bc49__testmultiplegenomes.RAST.CDS.1171 or Aliivibrio_sp._A2_bc49__testmultiplegenomes.RAST.CDS.1172 or Aliivibrio_sp._A2_bc49__testmultiplegenomes.RAST.CDS.1145 | -
URAt2: uracil transport in via proton symport | H+ [extracellular space] + uracil [extracellular space] → H+ [cytosol] + uracil [cytosol] | several | - | Aliivibrio_sp._A2_bc49__testmultiplegenomes.RAST.CDS.324 or Aliivibrio_sp._A2_bc49__testmultiplegenomes.RAST.CDS.324 | -
VALt2r: L-valine reversible transport via proton symport | H+ [extracellular space] + L-valine [extracellular space] ⇌ H+ [cytosol] + L-valine [cytosol] | several | - | - | -
XANt2: xanthine transport in via proton symport | H+ [extracellular space] + Xanthine [extracellular space] → H+ [cytosol] + Xanthine [cytosol] | several | - | Aliivibrio_sp._A2_bc49__testmultiplegenomes.RAST.CDS.2314 or Aliivibrio_sp._A2_bc49__testmultiplegenomes.RAST.CDS.2314 | -
ZNabc: zinc transport via ABC system | ATP [cytosol] + H2O [cytosol] + Zinc [extracellular space] → ADP [cytosol] + H+ [cytosol] + phosphate [cytosol] + Zinc [cytosol] | several | 3.6.3.5 | Aliivibrio_sp._A2_bc49__testmultiplegenomes.RAST.CDS.1548 or Aliivibrio_sp._A2_bc49__testmultiplegenomes.RAST.CDS.1550 or Aliivibrio_sp._A2_bc49__testmultiplegenomes.RAST.CDS.1549 | -
r0974: Active Transport | Sodium [extracellular space] + (R)-Pantothenate [extracellular space] ⇌ Sodium [cytosol] + (R)-Pantothenate [cytosol] | several | - | Aliivibrio_sp._A2_bc49__testmultiplegenomes.RAST.CDS.978 | -
r1144: Major Facilitator (Mfs) Tcdb:2.A.18.6.3 | L-glutamate [extracellular space] + Sodium [extracellular space] → L-glutamate [cytosol] + Sodium [cytosol] | several | - | Aliivibrio_sp._A2_bc49__testmultiplegenomes.RAST.CDS.1756 or (Aliivibrio_sp._A2_bc49__testmultiplegenomes.RAST.CDS.1187 or Aliivibrio_sp._A2_bc49__testmultiplegenomes.RAST.CDS.1322 or Aliivibrio_sp._A2_bc49__testmultiplegenomes.RAST.CDS.3485 or Aliivibrio_sp._A2_bc49__testmultiplegenomes.RAST.CDS.3516 or Aliivibrio_sp._A2_bc49__testmultiplegenomes.RAST.CDS.4141) | -
CADVt: Lysine/Cadaverine antiporter | 1,5-Diaminopentane [cytosol] + H+ [extracellular space] + L-lysine [extracellular space] ⇌ 1,5-Diaminopentane [extracellular space] + H+ [cytosol] + L-lysine [cytosol] | several | - | Aliivibrio_sp._A2_bc49__testmultiplegenomes.RAST.CDS.224 | -
LYSt3r: L-lysine transport out via proton antiport reversible | H+ [extracellular space] + L-lysine [cytosol] ⇌ H+ [cytosol] + L-lysine [extracellular space] | several | - | Aliivibrio_sp._A2_bc49__testmultiplegenomes.RAST.CDS.2776 or Aliivibrio_sp._A2_bc49__testmultiplegenomes.RAST.CDS.834 or Aliivibrio_sp._A2_bc49__testmultiplegenomes.RAST.CDS.3879 or Aliivibrio_sp._A2_bc49__testmultiplegenomes.RAST.CDS.3707 or Aliivibrio_sp._A2_bc49__testmultiplegenomes.RAST.CDS.1268 | -
LYSabc: L-lysine transport via ABC system | ATP [cytosol] + H2O [cytosol] + L-lysine [extracellular space] → ADP [cytosol] + H+ [cytosol] + L-lysine [cytosol] + phosphate [cytosol] | several | 3.6.3.21 | Aliivibrio_sp._A2_bc49__testmultiplegenomes.RAST.CDS.690 or Aliivibrio_sp._A2_bc49__testmultiplegenomes.RAST.CDS.692 | -
Cuabc: Copper transport via ABC system | ATP [cytosol] + Cu2+ [extracellular space] + H2O [cytosol] → ADP [cytosol] + Cu2+ [cytosol] + H+ [cytosol] + phosphate [cytosol] | several | 3.6.3.4 | Aliivibrio_sp._A2_bc49__testmultiplegenomes.RAST.CDS.759 or Aliivibrio_sp._A2_bc49__testmultiplegenomes.RAST.CDS.1600 or Aliivibrio_sp._A2_bc49__testmultiplegenomes.RAST.CDS.1023 | -
Cut1: Copper export via ATPase | ATP [cytosol] + Cu2+ [cytosol] + H2O [cytosol] → ADP [cytosol] + Cu2+ [extracellular space] + H+ [cytosol] + phosphate [cytosol] | several | 3.6.3, 3.6.3.4 | Aliivibrio_sp._A2_bc49__testmultiplegenomes.RAST.CDS.759 or Aliivibrio_sp._A2_bc49__testmultiplegenomes.RAST.CDS.1600 or Aliivibrio_sp._A2_bc49__testmultiplegenomes.RAST.CDS.1023 | -
FORt2r: formate transport in via proton symport | Formate [extracellular space] + H+ [extracellular space] ⇌ Formate [cytosol] + H+ [cytosol] | several | - | Aliivibrio_sp._A2_bc49__testmultiplegenomes.RAST.CDS.3221 or Aliivibrio_sp._A2_bc49__testmultiplegenomes.RAST.CDS.3754 | -
OXFOt4: OxalateFormate antiporter | Formate [cytosol] + oxalate(2-) [extracellular space] ⇌ Formate [extracellular space] + oxalate(2-) [cytosol] | several | - | Aliivibrio_sp._A2_bc49__testmultiplegenomes.RAST.CDS.3411 or Aliivibrio_sp._A2_bc49__testmultiplegenomes.RAST.CDS.3412 | -
Kt1r: potassium transport via uniport reversible (facilitated diffusion) | potassium [extracellular space] ⇌ potassium [cytosol] | several | - | - | -
Kt3: potassium proton antiporter irreversible | H+ [extracellular space] + potassium [cytosol] → H+ [cytosol] + potassium [extracellular space] | several | - | Aliivibrio_sp._A2_bc49__testmultiplegenomes.RAST.CDS.2203 | -
Kt2: potassium irreversible transport  via proton symport | H+ [extracellular space] + potassium [extracellular space] → H+ [cytosol] + potassium [cytosol] | several | - | Aliivibrio_sp._A2_bc49__testmultiplegenomes.RAST.CDS.2467 or (Aliivibrio_sp._A2_bc49__testmultiplegenomes.RAST.CDS.2466 or Aliivibrio_sp._A2_bc49__testmultiplegenomes.RAST.CDS.2465 or Aliivibrio_sp._A2_bc49__testmultiplegenomes.RAST.CDS.2408 or Aliivibrio_sp._A2_bc49__testmultiplegenomes.RAST.CDS.2409) | -